Phenylalanine, tyrosine and tryptophan biosynthesis in an organism or community that the file does not name
Subsystem of GCF_009874095.1 (pascalaldo/bigg_models_data), a genome-scale metabolic model of an organism or community that the file does not name. It holds 4 reactions and 4 genes.
The model file names no subsystems; reactions are grouped by the subsystem or pathway that their identifiers have in BiGG, VMH, KEGG or MetaCyc, so a group may be only a fragment of its pathway.

- Chorismate + Ammonium -> Anthranilate + H2O + H+ + Pyruvate in the cytosol. Anthranilate synthase 2 (EC 4.1.3.27), encoded by CLOINNGCF_009874095_05400 and CLOINNGCF_009874095_05405. KEGG R00985; MetaNetX MNXR95844.
- L-Arogenate + Nicotinamide adenine dinucleotide -> CO2 + H+ + Nicotinamide adenine dinucleotide - reduced + L-Tyrosine in the cytosol. ARNO, encoded by CLOINNGCF_009874095_15360.
- L-Arogenate -> CO2 + H2O + L-Phenylalanine in the cytosol. L-Arogenate hydro-lyase (EC 4.2.1.51, 4.2.1.91), encoded by CLOINNGCF_009874095_15385. Rhea 12536, 12537; KEGG R00691; MetaNetX MNXR95958.
- 3-(4-Hydroxyphenyl)pyruvate + H+ <-> 4-Hydroxyphenylacetaldehyde + CO2 in the cytosol. C4HP, no gene assigned.